UDP-N-acetylmuramoyl-pentapeptide biosynthesis III (meso-diaminopimelate containing) in an organism or community that the file does not name
Subsystem of GCF_000203855.3_ASM20385v3_genomic (zimmmermann-kogadeeva-group/GEMsembler), a genome-scale metabolic model of an organism or community that the file does not name. It holds 8 reactions and 7 genes.

reaction | equation | compartment | EC | gene rule | PMID
Phosphoenolpyruvate:UDP-N-acetyl-D-glucosamine 1-carboxyvinyl-transferase | Phosphoenolpyruvate + UDP-N-acetylglucosamine => Phosphate + UDP-N-acetylglucosamine enolpyruvate | cytosol | 2.5.1.7 | NC_004567.2_2133300_2132050 or NC_004567.2_455853_457100 | -
UDP-N-acetylmuramate:NADP+ oxidoreductase | H+ + NADH + UDP-N-acetylglucosamine enolpyruvate => NAD + UDP-MurNAc | cytosol | 1.3.1.98, 1.1.1.158 | NC_004567.2_753276_754139 | -
UDP-N-acetylmuramate:L-alanine ligase (ADP-forming) | ATP + L-Alanine + UDP-MurNAc => Phosphate + H+ + ADP + UDP-N-acetylmuramoyl-L-alanine | cytosol | 6.3.2.8 | NC_004567.2_1339453_1340736 | -
UDP-N-acetylmuramate:NADP+ oxidoreductase | H+ + NADPH + UDP-N-acetylglucosamine enolpyruvate => NADP + UDP-MurNAc | cytosol | 1.3.1.98, 1.1.1.158 | NC_004567.2_753276_754139 | -
D-AlanineD-Alanine ligase (ADP-forming) | ATP + 2 D-Alanine => Phosphate + H+ + ADP + Ala-Ala | cytosol | 6.3.2.4 | NC_004567.2_2121608_2120553 | -
UDP-N-acetylmuramoyl-L-alanyl-D-glutamyl-L-lysine:alanyl-D-alanine ligase (ADP-forming) | ATP + Ala-Ala + UDP-N-acetylmuramoyl-L-alanyl-D-glutamyl-L-lysine => Phosphate + H+ + ADP + UDP-N-acetylmuramoyl-L-alanyl-D-glutamyl-L-lysyl-D-alanyl-D-alanine | cytosol | 6.3.2.10 | NC_004567.2_463719_465008 | -
UDP-N-acetylmuramoyl-L-alanyl-D-glutamyl-meso-2,6-diaminoheptanedioate:D-alanyl-D-alanine ligase(ADP-forming) | ATP + Ala-Ala + UDP-N-acetylmuramoyl-L-alanyl-D-gamma-glutamyl-meso-2-6-diaminopimelate => Phosphate + H+ + ADP + UDP-N-acetylmuramoyl-L-alanyl-D-glutamyl-6-carboxy-L-lysyl-D-alanyl- D-alanine | cytosol | 6.3.2.10 | NC_004567.2_463719_465008 | -
UDP-N-acetylmuramoyl-L-alanyl-D-glutamate:(L)-meso-2,6-diaminoheptanedioate gamma-ligase (ADP-forming) | ATP + meso-2,6-Diaminopimelate + UDP-N-acetylmuramoyl-L-alanyl-D-glutamate => Phosphate + H+ + ADP + UDP-N-acetylmuramoyl-L-alanyl-D-gamma-glutamyl-meso-2-6-diaminopimelate | cytosol | 6.3.2.13 | NC_004567.2_907955_906555 | -